# Protein export - Rhodococcus opacus B4
KEGG pathway rop03060
Organism: Rhodococcus opacus B4 (Prokaryotes > Bacteria > Actinomycetota > Rhodococcus)
Derived from the reference map by orthology, which does not show that the pathway is active here.
Class: Genetic Information Processing > Folding, sorting and degradation

The protein export is the active transport of proteins from the cytoplasm to the exterior of the cell, or to the periplasmic compartment in Gram-negative bacteria. The sec dependent pathway is the general protein export system that transports newly synthesized proteins into or across the cell membrane. The translocation channel is formed from a conserved trimeric membrane protein complex, called the Sec61/SecY complex. The twin-arginine translocation (Tat) pathway is another protein transport system that transports folded proteins in bacteria, archaea, and chloroplasts. Many Tat systems comprise three functionally different membrane proteins, TatA, TatB, and TatC, but TatA and TatE seem to have overlapping functions, with TatA having by far the more important role.

## Genes
* secY (ROP_62060): preprotein translocase SecY subunit [K03076]
* secE (ROP_16590): preprotein translocase SecE subunit [K03073]
* secG (ROP_69610): protein-export membrane protein SecG [K03075]
* secD (ROP_68750): protein-export membrane protein SecD [K03072]
* secF (ROP_68760): protein-export membrane protein SecF [K03074]
* yajC (ROP_68740): putative protein-export membrane protein YajC [K03210]
* ROP_34790: putative OxaA family protein [K03217]
* secA (ROP_63900): preprotein translocase SecA subunit [K03070; EC 7.4.2.8]
* ffh (ROP_65850): signal recognition particle protein [K03106; EC 3.6.5.4]
* ftsY (ROP_65810): signal recognition particle receptor [K03110]
* arsA (ROP_00210): arsenite-transporting ATPase [K01551; EC 7.3.2.7, 7.3.-.-]
* ROP_08460: putative anion-transporting ATPase [K01551; EC 7.3.2.7, 7.3.-.-]
* tatA (ROP_05750): Sec-independent protein translocase protein TatA [K03116]
* ROP_16890: twin-arginine translocation protein TatA/E family protein [K03116]
* tatB (ROP_60400): Sec-independent protein translocase protein TatB [K03117]
* tatC (ROP_05740): Sec-independent protein translocase protein TatC [K03118]
* lepB (ROP_65950): signal peptidase I [K03100; EC 3.4.21.89]
* lspA (ROP_08010): signal peptidase II [K03101; EC 3.4.23.36]
